# Cardiolipin Biosynthesis CL(i-14:0/a-15:0/a-15:0/i-14:0)[rac] (SMP0365188)

Organism: Homo sapiens
Category: Metabolite Pathway / Metabolic

## Reactions among these elements
1. Dihydroxyacetone phosphate + NADH => Glycerol 3-phosphate + NAD; catalysed by Glycerol-3-phosphate dehydrogenase [NAD(+)], cytoplasmic (GPD1)
2. Isotetradecanoyl-CoA + Glycerol 3-phosphate => Coenzyme A + LysoPA(i-14:0/0:0); catalysed by Glycerol-3-phosphate acyltransferase (GPAM)
3. LysoPA(i-14:0/0:0) + Anteisopentadecanoyl-CoA => PA(i-14:0/a-15:0) + Coenzyme A; catalysed by 1-Acyl-sn-glycerol-3-phosphate acyltransferase epsilon (AGPAT5)
4. Cytidine triphosphate + PA(i-14:0/a-15:0) => Pyrophosphate + CDP-DG(i-14:0/a-15:0); catalysed by Phosphatidate cytidylyltransferase 2 (CDS2)
5. CDP-DG(i-14:0/a-15:0) + Glycerol 3-phosphate => PGP(i-14:0/a-15:0) + Cytidine monophosphate; catalysed by CDP-diacylglycerol--glycerol-3-phosphate 3-phosphatidyltransferase, mitochondrial (PGS1)

## Proteins
Glycerol-3-phosphate dehydrogenase [NAD(+)], cytoplasmic (GPD1, P21695); 1-Acyl-sn-glycerol-3-phosphate acyltransferase epsilon (AGPAT5, Q9NUQ2); Phosphatidate cytidylyltransferase 2 (CDS2, O95674); CDP-diacylglycerol--glycerol-3-phosphate 3-phosphatidyltransferase, mitochondrial (PGS1, Q32NB8); Phosphatidylglycerophosphatase and protein-tyrosine phosphatase 1 (PTPMT1, Q8WUK0); Cardiolipin synthase (CRLS1, Q9UJA2); Glycerol-3-phosphate acyltransferase

## Genes in the diagram
GPAM

## Metabolites
Anteisopentadecanoyl-CoA; CDP-DG(a-15:0/i-14:0); CDP-DG(i-14:0/a-15:0); Coenzyme A; Cytidine monophosphate; Cytidine triphosphate; Dihydroxyacetone phosphate; Glycerol 3-phosphate; Hydrogen Ion; Isotetradecanoyl-CoA; LysoPA(i-14:0/0:0); NAD; NADH; PA(i-14:0/a-15:0); PG(16:0/16:0); PGP(i-14:0/a-15:0); Phosphate; Pyrophosphate; Water

## Summary
Cardiolipin (CL) is an important component of the inner mitochondrial membrane where it constitutes about 20% of the total lipid composition. It is essential for the optimal function of numerous enzymes that are involved in mitochondrial energy metabolism (Wikipedia). Cardiolipin biosynthesis occurs mainly in the mitochondria, but there also exists an alternative synthesis route for CDP-diacylglycerol that takes place in the endoplasmic reticulum. This second route may supplement this pathway. All membrane-localized enzymes are coloured dark green in the image. First, dihydroxyacetone phosphate (or glycerone phosphate) from glycolysis is used by the cytosolic enzyme glycerol-3-phosphate dehydrogenase [NAD(+)] to synthesize sn-glycerol 3-phosphate. Second, the mitochondrial outer membrane enzyme glycerol-3-phosphate acyltransferase esterifies an acyl-group to the sn-1 position of sn-glycerol 3-phosphate to form 1-acyl-sn-glycerol 3-phosphate (lysophosphatidic acid or LPA). Third, the enzyme 1-acyl-sn-glycerol-3-phosphate acyltransferase converts LPA into phosphatidic acid (PA or 1,2-diacyl-sn-glycerol 3-phosphate) by esterifying an acyl-group to the sn-2 position of the glycerol backbone. PA is then transferred to the inner mitochondrial membrane to continue cardiolipin synthesis. Fourth, magnesium-dependent phosphatidate cytidylyltransferase catalyzes the conversion of PA into CDP-diacylglycerol. Fifth, CDP-diacylglycerol--glycerol-3-phosphate 3-phosphatidyltransferase synthesizes phosphatidylglycerophosphate (PGP). Sixth, phosphatidylglycerophosphatase and protein-tyrosine phosphatase dephosphorylates PGP to form phosphatidylglycerol (PG). Last, cardiolipin synthase catalyzes the synthesis of cardiolipin by transferring a phosphatidyl group from a second CDP-diacylglycerol to PG. It requires a divalent metal cation cofactor.

## References
PMID 16678169, PMID 21173190, PMID 22409430, PMID 16460752, PMID 24549054, PMID 7772607, PMID 14702039, PMID 17974005